One subsystem of Lactobacillus plantarum strain 8 PA 3 (Tjmoutinho/Lactobacillus), a genome-scale metabolic model of Lactiplantibacillus plantarum: 7 reactions and 5 genes.
The model file names no subsystems; reactions are grouped by the subsystem or pathway that their identifiers have in BiGG, VMH, KEGG or MetaCyc, so a group may be only a fragment of its pathway.

- ATP + L-Lysine + UDP-N-acetylmuramoyl-L-alanyl-D-glutamate <-> ADP + Phosphate + H+ + UDP-N-acetylmuramoyl-L-alanyl-D-glutamyl-L-lysine in the cytosol. UDP-N-acetylmuramoyl-L-alanyl-D-glutamate:L-lysine gamma-ligase (ADP-forming) (EC 6.3.2.7), encoded by 1590_._545_._peg_._2633.
- H2O + Bactoprenyl diphosphate -> Phosphate + 2 H+ + Undecaprenylphosphate in the cytosol. Undecaprenyl-diphosphate phosphohydrolase (EC 3.6.1.27), encoded by 1590_._545_._peg_._2460.
- Undecaprenylphosphate + UDPMurAc(oyl-L-Ala-D-gamma-Glu-L-Lys-D-Ala-D-Ala) <-> UMP + MurAc(oyl-L-Ala-D-gamma-Glu-L-Lys-D-Ala-D-Ala)-diphospho- undecaprenol in the cytosol. UDPMurAc(oyl-L-Ala-D-gamma-Glu-L-Lys-D-Ala-D-Ala):undecaprenyl-phosphate phospho-N-acetylmuramoyl-pentapeptide-transferase (EC 2.7.8.13), encoded by 1590_._545_._peg_._839.
- Undecaprenylphosphate + UDP-N-acetylmuramoyl-L-alanyl-D-glutamyl-6-carboxy-L-lysyl-D-alanyl- D-alanine <-> UMP + Undecaprenyl-diphospho-N-acetylmuramoyl-L-alanyl-D-glutamyl-meso-2-6-diaminopimeloyl-D-alanyl-D-alanine in the cytosol. UDP-N-acetylmuramoyl-L-alanyl-gamma-D-glutamyl-meso-2,6-diaminopimeloyl-D-alanyl-D-alanine:undecaprenyl-phosphate phospho-N-acetylmuramoyl-pentapeptide-transferase (EC 2.7.8.13), encoded by 1590_._545_._peg_._839.
- UDP-N-acetylglucosamine + Undecaprenyl-diphospho-N-acetylmuramoyl-L-alanyl-D-glutamyl-meso-2-6-diaminopimeloyl-D-alanyl-D-alanine <-> UDP + Undecaprenyl-diphospho-N-acetylmuramoyl--N-acetylglucosamine-L-ala-D-glu-meso-2-6-diaminopimeloyl-D-ala-D-ala in the cytosol. UDP-N-acetyl-D-glucosamine:undecaprenyl-diphospho-N-acetylmuramoyl-L-alanyl-gamma-D-glutamyl-meso-2,6-diaminopimeloyl-D-alanyl-D-alanine 4-beta-N-acetylglucosaminlytransferase (EC 2.4.1.227), encoded by 1590_._545_._peg_._837.
- UDP-N-acetylglucosamine + MurAc(oyl-L-Ala-D-gamma-Glu-L-Lys-D-Ala-D-Ala)-diphospho- undecaprenol <-> UDP + Undecaprenyl-diphospho-N-acetylmuramoyl-(N-acetylglucosamine)-L-alanyl-gamma-D-glutamyl-L-lysyl-D-alanyl-D-alanine in the cytosol. UDP-N-acetyl-D-glucosamine:N-acetyl-alpha-D-muramyl(oyl-L-Ala-gamma-D-Glu-L-Lys-D-Ala-D-Ala)-diphosphoundecaprenol 4-beta-N-acetylglucosaminlytransferase (EC 2.4.1.227), encoded by 1590_._545_._peg_._837.
- ATP + NH3 + Undecaprenyl-diphospho-N-acetylmuramoyl-(N-acetylglucosamine)-L-alanyl-gamma-D-glutamyl-L-lysyl-D-alanyl-D-alanine -> ADP + Phosphate + H+ + Undecaprenyl-diphospho-N-acetylmuramoyl-(N-acetylglucosamine)-L-alanyl-D-isoglutaminyl-L-lysyl-D-alanyl-D-alanine in the cytosol. Undecaprenyl-diphospho-N-acetylmuramoyl-(N-acetylglucosamine)-L-alanyl-gamma-D-glutamyl-L-lysyl-D-alanyl-D-alanine:ammonia ligase (ADP-forming) (EC 6.3.5.-), encoded by 1590_._545_._peg_._2644.

Subsystem: Peptidoglycan biosynthesis